One subsystem of 65058.66 (emmamglass/PATHGENN), a genome-scale metabolic model of Corynebacterium ulcerans: 3 reactions and 5 genes.
The model file names no subsystems; reactions are grouped by the subsystem or pathway that their identifiers have in BiGG, VMH, KEGG or MetaCyc, so a group may be only a fragment of its pathway.
Gene identifiers with a prefix, such as vei:Veis_0353, appear to be sequence matches in KEGG and can belong to other species.

reaction | equation | compartment | EC | gene rule | PMID
Acylamide aminohydrolase | Benzamide + H2O => Benzoate + NH3 | cytosol | 3.5.1.4 | vei:Veis_0353 or lagg:B0E33_10030 or cmd:B841_12100 | -
Benzoyl phosphate phosphohydrolase | Benzoyl phosphate + H2O => Phosphate + H+ + Benzoate | cytosol | 3.6.1.7 | cue:CULC0102_1569 | -
vanillin:NAD oxidoreductase | Vanillin + H2O + NAD <=> Vanillate + NADH + 2 H+ | cytosol | 1.2.1.67 | pstg:E8M01_18255 | -

Subsystem: Aminobenzoate degradation